One subsystem of 1414851.3 (emmamglass/ProbioticsAndWomensHealth), a genome-scale metabolic model of Pelistega indica: 29 reactions and 30 genes.
The model file names no subsystems; reactions are grouped by the subsystem or pathway that their identifiers have in BiGG, VMH, KEGG or MetaCyc, so a group may be only a fragment of its pathway.
Identifiers like cdn:BN940_01046 are KEGG genes, often of other species, which seem to stand in for this genome's matching genes.

reaction | equation | compartment | EC | gene rule | PMID
2-N-acetyl-L-ornithine:2-oxoglutarate 5-aminotransferase | N-Acetylornithine + 2-Oxoglutarate ⇌ 2-Acetamido-5-oxopentanoate + L-Glutamate | cytosol | 2.6.1.11 | cdn:BN940_01046 | -
ATP-L-glutamate 5-phosphotransferase | ATP + L-Glutamate ⇌ ADP + L-Glutamyl 5-phosphate | cytosol | 2.7.2.11 | axy:AXYL_06055 | -
Glutamate-5-Semialdehyde Dehydrogenase, Glyoxysome | L-Glutamyl 5-phosphate + NADPH + H+ → L-Glutamate5-semialdehyde + NADP + Phosphate | cytosol | 1.2.1.41 | amim:MIM_c14670 | -
L-Glutamate 5-semialdehyde:NAD+ oxidoreductase | H2O + NAD + L-Glutamate5-semialdehyde ⇌ NADH + L-Glutamate + 2 H+ | cytosol | 1.2.1.88, 1.5.1.12 | amim:MIM_c06570 | -
Amino-Acid N-Acetyltransferase | Acetyl-CoA + L-Glutamate → N-Acetyl-L-glutamate + CoA + H+ | cytosol | 2.3.1.1 | amim:MIM_c15160 or afq:AFA_15760 | -
ACETYLGLUTKIN-RXN | ATP + N-Acetyl-L-glutamate ⇌ n-acetylglutamyl-phosphate + ADP | cytosol | 2.7.2.8 | our:CEQ07_10025 | -
N-Acetyl-G-Glutamyl-Phosphate Reductase, Irreversible, Mitochondrial | NADPH + H+ + n-acetylglutamyl-phosphate ⇌ NADP + Phosphate + 2-Acetamido-5-oxopentanoate | cytosol | 1.2.1.38 | amim:MIM_c29280 | -
2-N-acetyl-L-ornithine:L-glutamate N-acetyltransferase | L-Glutamate + N-Acetylornithine ⇌ Ornithine + N-Acetyl-L-glutamate | cytosol | 2.3.1.35 | afq:AFA_15760 | -
ARGINASE-RXN | H2O + L-Arginine ⇌ Ornithine + Urea | cytosol | 3.5.3.1 | amim:MIM_c40270 | -
Carbamoyl-phosphate:L-ornithine carbamoyltransferase | Ornithine + Carbamoylphosphate → Citrulline + Phosphate + H+ | cytosol | 2.1.3.3 | amim:MIM_c15750 | -
N-acetyl-L-citrulline amidohydrolase | N-Acetyl-L-citrulline + H2O ⇌ Acetate + Citrulline | cytosol | 3.5.1.16 | dts:BI380_22930 | -
2-N-acetyl-L-ornithine amidohydrolase | H2O + N-Acetylornithine ⇌ Acetate + Ornithine | cytosol | 3.5.1.14, 3.5.1.16 | dts:BI380_22930 | -
L-Ornithine Ammonia-Lyase (Cyclizing; L-Proline-Forming) | Ornithine → L-Proline + NH3 | cytosol | 4.3.1.12 | rle:RL4459 or teg:KUK_0627 | -
1-pyrroline-5-carboxylate reductase | L-Proline + NADP ⇌ 1-Pyrroline-5-carboxylate + NADPH + 2 H+ | cytosol | 1.5.1.2 | asw:CVS48_19300 | -
1-pyrroline-5-carboxylate reductase | NAD + L-Proline ⇌ NADH + 2 H+ + 1-Pyrroline-5-carboxylate | cytosol | 1.5.1.2 | asw:CVS48_19300 | -
Urea:carbon-dioxide ligase (ADP-forming) | ATP + Urea + H2CO3 ⇌ ADP + Phosphate + H+ + Allophanate | cytosol | 6.3.4.6 | htq:FRZ44_06530 | -
Urea-1-carboxylate amidohydrolase | Allophanate + H2O + 3 H+ → 2 CO2 + 2 NH3 | cytosol | 3.5.1.54 | rle:pRL100433 or ndp:E2C04_14660 | -
L-erythro-4-Hydroxyglutamate:2-oxoglutarate aminotransferase | (2S,4R)-2-amino-4-hydroxypentanedioate + 2-Oxoglutarate ⇌ (2R)-2-hydroxy-4-oxopentanedioate + L-Glutamate | cytosol | 2.6.1.1, 2.6.1.23 | sje:AAV35_006245 or mpz:Marpi_0035 | -
4-Guanidinobutanamide amidohydrolase | 4-Guanidinobutanamide + H2O → 4-Guanidinobutanoate + NH3 | cytosol | 3.5.1.4 | lagg:B0E33_10030 or vei:Veis_0353 | -
HPROa | trans-4-Hydroxy-L-proline + NAD ⇌ 3-Hydroxy-L-1-pyrroline-5-carboxylate + NADH + 2 H+ | cytosol | 1.5.1.2 | asw:CVS48_19300 | -
L-hydroxyproline dehydrogenase (NADP) | NADP + trans-4-Hydroxy-L-proline ⇌ NADPH + 2 H+ + 3-Hydroxy-L-1-pyrroline-5-carboxylate | cytosol | 1.5.1.2 | asw:CVS48_19300 | -
ARGDC | L-Arginine + H+ ⇌ Agmatine + CO2 | cytosol | 4.1.1.19 | achr:C2U31_00420 | -
4-Aminobutyraldehyde:NAD+ oxidoreductase | 4-Aminobutanal + H2O + NADP ⇌ NADPH + 2 H+ + GABA | cytosol | 1.2.1.3 | tas:TASI_1057 or asw:CVS48_10235 or mpc:Mar181_3454 | -
1-pyrroline dehydrogenase | H2O + NAD + 4-Aminobutanal ⇌ NADH + 2 H+ + GABA | cytosol | 1.2.1.-, 1.2.1.19, 1.2.1.3 | tas:TASI_1057 or asw:CVS48_10235 or mpc:Mar181_3454 | -
D-Aspartate:2-oxoglutarate aminotransferase | 4-Hydroxy-2-oxoglutarate + D-Aspartate ⇌ Oxaloacetate + 4-Hydroxy-L-glutamate | cytosol | 2.6.1.21 | our:CEQ07_10165 or ais:BUW96_24615 | -
L-erythro-4-Hydroxyglutamate:NAD+ oxidoreductase | 4-Hydroxy-L-glutamate + NADH + 2 H+ ⇌ L-4-Hydroxyglutamatesemialdehyde + H2O + NAD | cytosol | 1.5.1.12, 1.5.99.8 | amim:MIM_c06570 | -
rxn05124 | gamma-L-Glutamylputrescine + H2O + O2 → gamma-glutamyl-gamma-butyraldehyde + NH3 + H2O2 | cytosol | 1.4.3.-, 1.4.3.M3 | bfd:NCTC4823_00284 or hdh:G5B40_04275 | -
N-Acetylputrescine:oxygen | N-Acetylputrescine + H2O + O2 → NH3 + H2O2 + N4-Acetylaminobutanal | cytosol | 1.4.3.4 | phn:PAEH1_06905 | -
N4-Acetylaminobutanal:NAD+ oxidoreductase | N4-Acetylaminobutanal + H2O + NAD ⇌ 4-Acetamidobutanoate + NADH + 2 H+ | cytosol | 1.2.1.3 | tas:TASI_1057 or asw:CVS48_10235 or mpc:Mar181_3454 | -

Genes: cdn:BN940_01046, amim:MIM_c14670, lagg:B0E33_10030, vei:Veis_0353, asw:CVS48_19300, achr:C2U31_00420, rle:pRL100433, ndp:E2C04_14660, amim:MIM_c40270, axy:AXYL_06055, tas:TASI_1057, asw:CVS48_10235, mpc:Mar181_3454, amim:MIM_c15160, afq:AFA_15760, amim:MIM_c15750, amim:MIM_c06570, rle:RL4459, teg:KUK_0627, sje:AAV35_006245, mpz:Marpi_0035, our:CEQ07_10165, ais:BUW96_24615, our:CEQ07_10025, htq:FRZ44_06530, bfd:NCTC4823_00284, hdh:G5B40_04275, amim:MIM_c29280, phn:PAEH1_06905, dts:BI380_22930

Subsystem: Arginine and proline metabolism